One subsystem of yeast_7.6_KEGG-gene2 (Jimmy-INL/cell_cycle-metabolism_model_yeast), a genome-scale metabolic model of Saccharomyces cerevisiae S288C: 1076 reactions and 212 genes (part 4 of 6).
The model file names no subsystems; reactions are grouped by the subsystem or pathway that their identifiers have in BiGG, VMH, KEGG or MetaCyc, so a group may be only a fragment of its pathway.

635. inositolphosphotransferase (PI (1-16:0, 2-18:1) MIPC-B (C24))
   mannosylinositol phosphorylceramide B (C24) [Golgi] + 1-phosphatidyl-1D-myo-inositol (1-16:0, 2-18:1) [Golgi membrane] -> inositol phosphomannosylinositol phosphoceramide B (C24) [Golgi] + diglyceride (1-16:0, 2-18:1) [Golgi membrane]
   Genes: IPT1

636. inositolphosphotransferase (PI (1-16:0, 2-18:1) MIPC-B (C26))
   mannosylinositol phosphorylceramide B (C26) [Golgi] + 1-phosphatidyl-1D-myo-inositol (1-16:0, 2-18:1) [Golgi membrane] -> inositol phosphomannosylinositol phosphoceramide B (C26) [Golgi] + diglyceride (1-16:0, 2-18:1) [Golgi membrane]
   Genes: IPT1

637. inositolphosphotransferase (PI (1-16:0, 2-18:1) MIPC-C (C24))
   mannosylinositol phosphorylceramide C (C24) [Golgi] + 1-phosphatidyl-1D-myo-inositol (1-16:0, 2-18:1) [Golgi membrane] -> inositol phosphomannosylinositol phosphoceramide C (C24) [Golgi] + diglyceride (1-16:0, 2-18:1) [Golgi membrane]
   Genes: IPT1

638. inositolphosphotransferase (PI (1-16:0, 2-18:1) MIPC-C (C26))
   mannosylinositol phosphorylceramide C (C26) [Golgi] + 1-phosphatidyl-1D-myo-inositol (1-16:0, 2-18:1) [Golgi membrane] -> inositol phosphomannosylinositol phosphoceramide C (C26) [Golgi] + diglyceride (1-16:0, 2-18:1) [Golgi membrane]
   Genes: IPT1

639. inositolphosphotransferase (PI (1-16:0, 2-18:1) MIPC-D (C24))
   mannosylinositol phosphorylceramide D (C24) [Golgi] + 1-phosphatidyl-1D-myo-inositol (1-16:0, 2-18:1) [Golgi membrane] -> inositol phosphomannosylinositol phosphoceramide D (C24) [Golgi] + diglyceride (1-16:0, 2-18:1) [Golgi membrane]
   Genes: IPT1

640. inositolphosphotransferase (PI (1-16:0, 2-18:1) MIPC-D (C26))
   mannosylinositol phosphorylceramide D (C26) [Golgi] + 1-phosphatidyl-1D-myo-inositol (1-16:0, 2-18:1) [Golgi membrane] -> inositol phosphomannosylinositol phosphoceramide D (C26) [Golgi] + diglyceride (1-16:0, 2-18:1) [Golgi membrane]
   Genes: IPT1

641. IPC synthase (PI (1-16:0, 2-18:1) ceramide-1 (C24))
   ceramide-1 (C24) [Golgi] + 1-phosphatidyl-1D-myo-inositol (1-16:0, 2-18:1) [Golgi membrane] -> inositol-P-ceramide A (C24) [Golgi] + diglyceride (1-16:0, 2-18:1) [Golgi membrane]
   Genes: KEI1 and AUR1

642. IPC synthase (PI (1-16:0, 2-18:1) ceramide-1 (C26))
   ceramide-1 (C26) [Golgi] + 1-phosphatidyl-1D-myo-inositol (1-16:0, 2-18:1) [Golgi membrane] -> inositol-P-ceramide A (C26) [Golgi] + diglyceride (1-16:0, 2-18:1) [Golgi membrane]
   Genes: KEI1 and AUR1

643. IPC synthase (PI (1-16:0, 2-18:1) ceramide-2 (C24))
   ceramide-2 (C24) [Golgi] + 1-phosphatidyl-1D-myo-inositol (1-16:0, 2-18:1) [Golgi membrane] -> inositol-P-ceramide B (C24) [Golgi] + diglyceride (1-16:0, 2-18:1) [Golgi membrane]
   Genes: KEI1 and AUR1

644. IPC synthase (PI (1-16:0, 2-18:1) ceramide-2 (C26))
   ceramide-2 (C26) [Golgi] + 1-phosphatidyl-1D-myo-inositol (1-16:0, 2-18:1) [Golgi membrane] -> inositol-P-ceramide B (C26) [Golgi] + diglyceride (1-16:0, 2-18:1) [Golgi membrane]
   Genes: KEI1 and AUR1

645. IPC synthase (PI (1-16:0, 2-18:1) ceramide-4 (C24))
   ceramide-4 (C24) [Golgi] + 1-phosphatidyl-1D-myo-inositol (1-16:0, 2-18:1) [Golgi membrane] -> inositol-P-ceramide D (C24) [Golgi] + diglyceride (1-16:0, 2-18:1) [Golgi membrane]
   Genes: KEI1 and AUR1

646. IPC synthase (PI (1-16:0, 2-18:1) ceramide-4 (C26))
   ceramide-4 (C26) [Golgi] + 1-phosphatidyl-1D-myo-inositol (1-16:0, 2-18:1) [Golgi membrane] -> inositol-P-ceramide D (C26) [Golgi] + diglyceride (1-16:0, 2-18:1) [Golgi membrane]
   Genes: KEI1 and AUR1

647. 1-phosphatidyl-1D-myo-inositol (1-16:0, 2-18:1) transport, ER membrane-vacuolar membrane
   1-phosphatidyl-1D-myo-inositol (1-16:0, 2-18:1) [endoplasmic reticulum membrane] <-> 1-phosphatidyl-1D-myo-inositol (1-16:0, 2-18:1) [vacuolar membrane]

648. 1-phosphatidyl-1D-myo-inositol (1-16:0, 2-18:1) transport, ER membrane-cell envelope
   1-phosphatidyl-1D-myo-inositol (1-16:0, 2-18:1) [endoplasmic reticulum membrane] <-> 1-phosphatidyl-1D-myo-inositol (1-16:0, 2-18:1) [cell envelope]

649. 1-phosphatidyl-1D-myo-inositol (1-16:0, 2-18:1) transport, ER membrane-nucleus
   1-phosphatidyl-1D-myo-inositol (1-16:0, 2-18:1) [endoplasmic reticulum membrane] <-> 1-phosphatidyl-1D-myo-inositol (1-16:0, 2-18:1) [nucleus]

650. 1-phosphatidyl-1D-myo-inositol (1-16:1, 2-18:1) transport, cytoplasm-ER membrane
   1-phosphatidyl-1D-myo-inositol (1-16:1, 2-18:1) [cytoplasm] <-> 1-phosphatidyl-1D-myo-inositol (1-16:1, 2-18:1) [endoplasmic reticulum membrane]

651. 1-phosphatidyl-1D-myo-inositol (1-16:1, 2-18:1) transport, ER membrane-Golgi membrane
   1-phosphatidyl-1D-myo-inositol (1-16:1, 2-18:1) [endoplasmic reticulum membrane] <-> 1-phosphatidyl-1D-myo-inositol (1-16:1, 2-18:1) [Golgi membrane]

652. inositolphosphotransferase (PI (1-16:1, 2-18:1) MIPC-A (C24))
   mannosylinositol phosphorylceramide A (C24) [Golgi] + 1-phosphatidyl-1D-myo-inositol (1-16:1, 2-18:1) [Golgi membrane] -> inositol phosphomannosylinositol phosphoceramide A (C24) [Golgi] + diglyceride (1-16:1, 2-18:1) [Golgi membrane]
   Genes: IPT1

653. inositolphosphotransferase (PI (1-16:1, 2-18:1) MIPC-A (C26))
   mannosylinositol phosphorylceramide A (C26) [Golgi] + 1-phosphatidyl-1D-myo-inositol (1-16:1, 2-18:1) [Golgi membrane] -> inositol phosphomannosylinositol phosphoceramide A (C26) [Golgi] + diglyceride (1-16:1, 2-18:1) [Golgi membrane]
   Genes: IPT1

654. inositolphosphotransferase (PI (1-16:1, 2-18:1) MIPC-B' (C24))
   mannosylinositol phosphorylceramide B' (C24) [Golgi] + 1-phosphatidyl-1D-myo-inositol (1-16:1, 2-18:1) [Golgi membrane] -> inositol phosphomannosylinositol phosphoceramide B' (C24) [Golgi] + diglyceride (1-16:1, 2-18:1) [Golgi membrane]
   Genes: IPT1

655. inositolphosphotransferase (PI (1-16:1, 2-18:1) MIPC-B' (C26))
   mannosylinositol phosphorylceramide B' (C26) [Golgi] + 1-phosphatidyl-1D-myo-inositol (1-16:1, 2-18:1) [Golgi membrane] -> inositol phosphomannosylinositol phosphoceramide B' (C26) [Golgi] + diglyceride (1-16:1, 2-18:1) [Golgi membrane]
   Genes: IPT1

656. inositolphosphotransferase (PI (1-16:1, 2-18:1) MIPC-B (C24))
   mannosylinositol phosphorylceramide B (C24) [Golgi] + 1-phosphatidyl-1D-myo-inositol (1-16:1, 2-18:1) [Golgi membrane] -> inositol phosphomannosylinositol phosphoceramide B (C24) [Golgi] + diglyceride (1-16:1, 2-18:1) [Golgi membrane]
   Genes: IPT1

657. inositolphosphotransferase (PI (1-16:1, 2-18:1) MIPC-B (C26))
   mannosylinositol phosphorylceramide B (C26) [Golgi] + 1-phosphatidyl-1D-myo-inositol (1-16:1, 2-18:1) [Golgi membrane] -> inositol phosphomannosylinositol phosphoceramide B (C26) [Golgi] + diglyceride (1-16:1, 2-18:1) [Golgi membrane]
   Genes: IPT1

658. inositolphosphotransferase (PI (1-16:1, 2-18:1) MIPC-C (C24))
   mannosylinositol phosphorylceramide C (C24) [Golgi] + 1-phosphatidyl-1D-myo-inositol (1-16:1, 2-18:1) [Golgi membrane] -> inositol phosphomannosylinositol phosphoceramide C (C24) [Golgi] + diglyceride (1-16:1, 2-18:1) [Golgi membrane]
   Genes: IPT1

659. inositolphosphotransferase (PI (1-16:1, 2-18:1) MIPC-C (C26))
   mannosylinositol phosphorylceramide C (C26) [Golgi] + 1-phosphatidyl-1D-myo-inositol (1-16:1, 2-18:1) [Golgi membrane] -> inositol phosphomannosylinositol phosphoceramide C (C26) [Golgi] + diglyceride (1-16:1, 2-18:1) [Golgi membrane]
   Genes: IPT1

660. inositolphosphotransferase (PI (1-16:1, 2-18:1) MIPC-D (C24))
   mannosylinositol phosphorylceramide D (C24) [Golgi] + 1-phosphatidyl-1D-myo-inositol (1-16:1, 2-18:1) [Golgi membrane] -> inositol phosphomannosylinositol phosphoceramide D (C24) [Golgi] + diglyceride (1-16:1, 2-18:1) [Golgi membrane]
   Genes: IPT1

661. inositolphosphotransferase (PI (1-16:1, 2-18:1) MIPC-D (C26))
   mannosylinositol phosphorylceramide D (C26) [Golgi] + 1-phosphatidyl-1D-myo-inositol (1-16:1, 2-18:1) [Golgi membrane] -> inositol phosphomannosylinositol phosphoceramide D (C26) [Golgi] + diglyceride (1-16:1, 2-18:1) [Golgi membrane]
   Genes: IPT1

662. IPC synthase (PI (1-16:1, 2-18:1) ceramide-1 (C24))
   ceramide-1 (C24) [Golgi] + 1-phosphatidyl-1D-myo-inositol (1-16:1, 2-18:1) [Golgi membrane] -> inositol-P-ceramide A (C24) [Golgi] + diglyceride (1-16:1, 2-18:1) [Golgi membrane]
   Genes: KEI1 and AUR1

663. IPC synthase (PI (1-16:1, 2-18:1) ceramide-1 (C26))
   ceramide-1 (C26) [Golgi] + 1-phosphatidyl-1D-myo-inositol (1-16:1, 2-18:1) [Golgi membrane] -> inositol-P-ceramide A (C26) [Golgi] + diglyceride (1-16:1, 2-18:1) [Golgi membrane]
   Genes: KEI1 and AUR1

664. IPC synthase (PI (1-16:1, 2-18:1) ceramide-2 (C24))
   ceramide-2 (C24) [Golgi] + 1-phosphatidyl-1D-myo-inositol (1-16:1, 2-18:1) [Golgi membrane] -> inositol-P-ceramide B (C24) [Golgi] + diglyceride (1-16:1, 2-18:1) [Golgi membrane]
   Genes: KEI1 and AUR1

665. IPC synthase (PI (1-16:1, 2-18:1) ceramide-2 (C26))
   ceramide-2 (C26) [Golgi] + 1-phosphatidyl-1D-myo-inositol (1-16:1, 2-18:1) [Golgi membrane] -> inositol-P-ceramide B (C26) [Golgi] + diglyceride (1-16:1, 2-18:1) [Golgi membrane]
   Genes: KEI1 and AUR1

666. IPC synthase (PI (1-16:1, 2-18:1) ceramide-4 (C24))
   ceramide-4 (C24) [Golgi] + 1-phosphatidyl-1D-myo-inositol (1-16:1, 2-18:1) [Golgi membrane] -> inositol-P-ceramide D (C24) [Golgi] + diglyceride (1-16:1, 2-18:1) [Golgi membrane]
   Genes: KEI1 and AUR1

667. IPC synthase (PI (1-16:1, 2-18:1) ceramide-4 (C26))
   ceramide-4 (C26) [Golgi] + 1-phosphatidyl-1D-myo-inositol (1-16:1, 2-18:1) [Golgi membrane] -> inositol-P-ceramide D (C26) [Golgi] + diglyceride (1-16:1, 2-18:1) [Golgi membrane]
   Genes: KEI1 and AUR1

668. 1-phosphatidyl-1D-myo-inositol (1-16:1, 2-18:1) transport, ER membrane-vacuolar membrane
   1-phosphatidyl-1D-myo-inositol (1-16:1, 2-18:1) [endoplasmic reticulum membrane] <-> 1-phosphatidyl-1D-myo-inositol (1-16:1, 2-18:1) [vacuolar membrane]

669. 1-phosphatidyl-1D-myo-inositol (1-16:1, 2-18:1) transport, ER membrane-cell envelope
   1-phosphatidyl-1D-myo-inositol (1-16:1, 2-18:1) [endoplasmic reticulum membrane] <-> 1-phosphatidyl-1D-myo-inositol (1-16:1, 2-18:1) [cell envelope]

670. 1-phosphatidyl-1D-myo-inositol (1-16:1, 2-18:1) transport, ER membrane-nucleus
   1-phosphatidyl-1D-myo-inositol (1-16:1, 2-18:1) [endoplasmic reticulum membrane] <-> 1-phosphatidyl-1D-myo-inositol (1-16:1, 2-18:1) [nucleus]

671. 1-phosphatidyl-1D-myo-inositol (1-18:0, 2-18:1) transport, cytoplasm-ER membrane
   1-phosphatidyl-1D-myo-inositol (1-18:0, 2-18:1) [cytoplasm] <-> 1-phosphatidyl-1D-myo-inositol (1-18:0, 2-18:1) [endoplasmic reticulum membrane]

672. 1-phosphatidyl-1D-myo-inositol (1-18:0, 2-18:1) transport, ER membrane-Golgi membrane
   1-phosphatidyl-1D-myo-inositol (1-18:0, 2-18:1) [endoplasmic reticulum membrane] <-> 1-phosphatidyl-1D-myo-inositol (1-18:0, 2-18:1) [Golgi membrane]

673. inositolphosphotransferase (PI (1-18:0, 2-18:1) MIPC-A (C24))
   mannosylinositol phosphorylceramide A (C24) [Golgi] + 1-phosphatidyl-1D-myo-inositol (1-18:0, 2-18:1) [Golgi membrane] -> inositol phosphomannosylinositol phosphoceramide A (C24) [Golgi] + diglyceride (1-18:0, 2-18:1) [Golgi membrane]
   Genes: IPT1

674. inositolphosphotransferase (PI (1-18:0, 2-18:1) MIPC-A (C26))
   mannosylinositol phosphorylceramide A (C26) [Golgi] + 1-phosphatidyl-1D-myo-inositol (1-18:0, 2-18:1) [Golgi membrane] -> inositol phosphomannosylinositol phosphoceramide A (C26) [Golgi] + diglyceride (1-18:0, 2-18:1) [Golgi membrane]
   Genes: IPT1

675. inositolphosphotransferase (PI (1-18:0, 2-18:1) MIPC-B' (C24))
   mannosylinositol phosphorylceramide B' (C24) [Golgi] + 1-phosphatidyl-1D-myo-inositol (1-18:0, 2-18:1) [Golgi membrane] -> inositol phosphomannosylinositol phosphoceramide B' (C24) [Golgi] + diglyceride (1-18:0, 2-18:1) [Golgi membrane]
   Genes: IPT1

676. inositolphosphotransferase (PI (1-18:0, 2-18:1) MIPC-B' (C26))
   mannosylinositol phosphorylceramide B' (C26) [Golgi] + 1-phosphatidyl-1D-myo-inositol (1-18:0, 2-18:1) [Golgi membrane] -> inositol phosphomannosylinositol phosphoceramide B' (C26) [Golgi] + diglyceride (1-18:0, 2-18:1) [Golgi membrane]
   Genes: IPT1

677. inositolphosphotransferase (PI (1-18:0, 2-18:1) MIPC-B (C24))
   mannosylinositol phosphorylceramide B (C24) [Golgi] + 1-phosphatidyl-1D-myo-inositol (1-18:0, 2-18:1) [Golgi membrane] -> inositol phosphomannosylinositol phosphoceramide B (C24) [Golgi] + diglyceride (1-18:0, 2-18:1) [Golgi membrane]
   Genes: IPT1

678. inositolphosphotransferase (PI (1-18:0, 2-18:1) MIPC-B (C26))
   mannosylinositol phosphorylceramide B (C26) [Golgi] + 1-phosphatidyl-1D-myo-inositol (1-18:0, 2-18:1) [Golgi membrane] -> inositol phosphomannosylinositol phosphoceramide B (C26) [Golgi] + diglyceride (1-18:0, 2-18:1) [Golgi membrane]
   Genes: IPT1

679. inositolphosphotransferase (PI (1-18:0, 2-18:1) MIPC-C (C24))
   mannosylinositol phosphorylceramide C (C24) [Golgi] + 1-phosphatidyl-1D-myo-inositol (1-18:0, 2-18:1) [Golgi membrane] -> inositol phosphomannosylinositol phosphoceramide C (C24) [Golgi] + diglyceride (1-18:0, 2-18:1) [Golgi membrane]
   Genes: IPT1

680. inositolphosphotransferase (PI (1-18:0, 2-18:1) MIPC-C (C26))
   mannosylinositol phosphorylceramide C (C26) [Golgi] + 1-phosphatidyl-1D-myo-inositol (1-18:0, 2-18:1) [Golgi membrane] -> inositol phosphomannosylinositol phosphoceramide C (C26) [Golgi] + diglyceride (1-18:0, 2-18:1) [Golgi membrane]
   Genes: IPT1

681. inositolphosphotransferase (PI (1-18:0, 2-18:1) MIPC-D (C24))
   mannosylinositol phosphorylceramide D (C24) [Golgi] + 1-phosphatidyl-1D-myo-inositol (1-18:0, 2-18:1) [Golgi membrane] -> inositol phosphomannosylinositol phosphoceramide D (C24) [Golgi] + diglyceride (1-18:0, 2-18:1) [Golgi membrane]
   Genes: IPT1

682. inositolphosphotransferase (PI (1-18:0, 2-18:1) MIPC-D (C26))
   mannosylinositol phosphorylceramide D (C26) [Golgi] + 1-phosphatidyl-1D-myo-inositol (1-18:0, 2-18:1) [Golgi membrane] -> inositol phosphomannosylinositol phosphoceramide D (C26) [Golgi] + diglyceride (1-18:0, 2-18:1) [Golgi membrane]
   Genes: IPT1

683. IPC synthase (PI (1-18:0, 2-18:1) ceramide-1 (C24))
   ceramide-1 (C24) [Golgi] + 1-phosphatidyl-1D-myo-inositol (1-18:0, 2-18:1) [Golgi membrane] -> inositol-P-ceramide A (C24) [Golgi] + diglyceride (1-18:0, 2-18:1) [Golgi membrane]
   Genes: KEI1 and AUR1

684. IPC synthase (PI (1-18:0, 2-18:1) ceramide-1 (C26))
   ceramide-1 (C26) [Golgi] + 1-phosphatidyl-1D-myo-inositol (1-18:0, 2-18:1) [Golgi membrane] -> inositol-P-ceramide A (C26) [Golgi] + diglyceride (1-18:0, 2-18:1) [Golgi membrane]
   Genes: KEI1 and AUR1

685. IPC synthase (PI (1-18:0, 2-18:1) ceramide-2 (C24))
   ceramide-2 (C24) [Golgi] + 1-phosphatidyl-1D-myo-inositol (1-18:0, 2-18:1) [Golgi membrane] -> inositol-P-ceramide B (C24) [Golgi] + diglyceride (1-18:0, 2-18:1) [Golgi membrane]
   Genes: KEI1 and AUR1

686. IPC synthase (PI (1-18:0, 2-18:1) ceramide-2 (C26))
   ceramide-2 (C26) [Golgi] + 1-phosphatidyl-1D-myo-inositol (1-18:0, 2-18:1) [Golgi membrane] -> inositol-P-ceramide B (C26) [Golgi] + diglyceride (1-18:0, 2-18:1) [Golgi membrane]
   Genes: KEI1 and AUR1

687. IPC synthase (PI (1-18:0, 2-18:1) ceramide-4 (C24))
   ceramide-4 (C24) [Golgi] + 1-phosphatidyl-1D-myo-inositol (1-18:0, 2-18:1) [Golgi membrane] -> inositol-P-ceramide D (C24) [Golgi] + diglyceride (1-18:0, 2-18:1) [Golgi membrane]
   Genes: KEI1 and AUR1

688. IPC synthase (PI (1-18:0, 2-18:1) ceramide-4 (C26))
   ceramide-4 (C26) [Golgi] + 1-phosphatidyl-1D-myo-inositol (1-18:0, 2-18:1) [Golgi membrane] -> inositol-P-ceramide D (C26) [Golgi] + diglyceride (1-18:0, 2-18:1) [Golgi membrane]
   Genes: KEI1 and AUR1

689. 1-phosphatidyl-1D-myo-inositol (1-18:0, 2-18:1) transport, ER membrane-vacuolar membrane
   1-phosphatidyl-1D-myo-inositol (1-18:0, 2-18:1) [endoplasmic reticulum membrane] <-> 1-phosphatidyl-1D-myo-inositol (1-18:0, 2-18:1) [vacuolar membrane]

690. 1-phosphatidyl-1D-myo-inositol (1-18:0, 2-18:1) transport, ER membrane-cell envelope
   1-phosphatidyl-1D-myo-inositol (1-18:0, 2-18:1) [endoplasmic reticulum membrane] <-> 1-phosphatidyl-1D-myo-inositol (1-18:0, 2-18:1) [cell envelope]

691. 1-phosphatidyl-1D-myo-inositol (1-18:0, 2-18:1) transport, ER membrane-nucleus
   1-phosphatidyl-1D-myo-inositol (1-18:0, 2-18:1) [endoplasmic reticulum membrane] <-> 1-phosphatidyl-1D-myo-inositol (1-18:0, 2-18:1) [nucleus]

692. 1-phosphatidyl-1D-myo-inositol (1-18:1, 2-18:1) transport, cytoplasm-ER membrane
   1-phosphatidyl-1D-myo-inositol (1-18:1, 2-18:1) [cytoplasm] <-> 1-phosphatidyl-1D-myo-inositol (1-18:1, 2-18:1) [endoplasmic reticulum membrane]

693. 1-phosphatidyl-1D-myo-inositol (1-18:1, 2-18:1) transport, ER membrane-Golgi membrane
   1-phosphatidyl-1D-myo-inositol (1-18:1, 2-18:1) [endoplasmic reticulum membrane] <-> 1-phosphatidyl-1D-myo-inositol (1-18:1, 2-18:1) [Golgi membrane]

694. inositolphosphotransferase (PI (1-18:1, 2-18:1) MIPC-A (C24))
   mannosylinositol phosphorylceramide A (C24) [Golgi] + 1-phosphatidyl-1D-myo-inositol (1-18:1, 2-18:1) [Golgi membrane] -> inositol phosphomannosylinositol phosphoceramide A (C24) [Golgi] + diglyceride (1-18:1, 2-18:1) [Golgi membrane]
   Genes: IPT1

695. inositolphosphotransferase (PI (1-18:1, 2-18:1) MIPC-A (C26))
   mannosylinositol phosphorylceramide A (C26) [Golgi] + 1-phosphatidyl-1D-myo-inositol (1-18:1, 2-18:1) [Golgi membrane] -> inositol phosphomannosylinositol phosphoceramide A (C26) [Golgi] + diglyceride (1-18:1, 2-18:1) [Golgi membrane]
   Genes: IPT1

696. inositolphosphotransferase (PI (1-18:1, 2-18:1) MIPC-B' (C24))
   mannosylinositol phosphorylceramide B' (C24) [Golgi] + 1-phosphatidyl-1D-myo-inositol (1-18:1, 2-18:1) [Golgi membrane] -> inositol phosphomannosylinositol phosphoceramide B' (C24) [Golgi] + diglyceride (1-18:1, 2-18:1) [Golgi membrane]
   Genes: IPT1

697. inositolphosphotransferase (PI (1-18:1, 2-18:1) MIPC-B' (C26))
   mannosylinositol phosphorylceramide B' (C26) [Golgi] + 1-phosphatidyl-1D-myo-inositol (1-18:1, 2-18:1) [Golgi membrane] -> inositol phosphomannosylinositol phosphoceramide B' (C26) [Golgi] + diglyceride (1-18:1, 2-18:1) [Golgi membrane]
   Genes: IPT1

698. inositolphosphotransferase (PI (1-18:1, 2-18:1) MIPC-B (C24))
   mannosylinositol phosphorylceramide B (C24) [Golgi] + 1-phosphatidyl-1D-myo-inositol (1-18:1, 2-18:1) [Golgi membrane] -> inositol phosphomannosylinositol phosphoceramide B (C24) [Golgi] + diglyceride (1-18:1, 2-18:1) [Golgi membrane]
   Genes: IPT1

699. inositolphosphotransferase (PI (1-18:1, 2-18:1) MIPC-B (C26))
   mannosylinositol phosphorylceramide B (C26) [Golgi] + 1-phosphatidyl-1D-myo-inositol (1-18:1, 2-18:1) [Golgi membrane] -> inositol phosphomannosylinositol phosphoceramide B (C26) [Golgi] + diglyceride (1-18:1, 2-18:1) [Golgi membrane]
   Genes: IPT1

700. inositolphosphotransferase (PI (1-18:1, 2-18:1) MIPC-C (C24))
   mannosylinositol phosphorylceramide C (C24) [Golgi] + 1-phosphatidyl-1D-myo-inositol (1-18:1, 2-18:1) [Golgi membrane] -> inositol phosphomannosylinositol phosphoceramide C (C24) [Golgi] + diglyceride (1-18:1, 2-18:1) [Golgi membrane]
   Genes: IPT1

701. inositolphosphotransferase (PI (1-18:1, 2-18:1) MIPC-C (C26))
   mannosylinositol phosphorylceramide C (C26) [Golgi] + 1-phosphatidyl-1D-myo-inositol (1-18:1, 2-18:1) [Golgi membrane] -> inositol phosphomannosylinositol phosphoceramide C (C26) [Golgi] + diglyceride (1-18:1, 2-18:1) [Golgi membrane]
   Genes: IPT1

702. inositolphosphotransferase (PI (1-18:1, 2-18:1) MIPC-D (C24))
   mannosylinositol phosphorylceramide D (C24) [Golgi] + 1-phosphatidyl-1D-myo-inositol (1-18:1, 2-18:1) [Golgi membrane] -> inositol phosphomannosylinositol phosphoceramide D (C24) [Golgi] + diglyceride (1-18:1, 2-18:1) [Golgi membrane]
   Genes: IPT1

703. inositolphosphotransferase (PI (1-18:1, 2-18:1) MIPC-D (C26))
   mannosylinositol phosphorylceramide D (C26) [Golgi] + 1-phosphatidyl-1D-myo-inositol (1-18:1, 2-18:1) [Golgi membrane] -> inositol phosphomannosylinositol phosphoceramide D (C26) [Golgi] + diglyceride (1-18:1, 2-18:1) [Golgi membrane]
   Genes: IPT1

704. IPC synthase (PI (1-18:1, 2-18:1) ceramide-1 (C24))
   ceramide-1 (C24) [Golgi] + 1-phosphatidyl-1D-myo-inositol (1-18:1, 2-18:1) [Golgi membrane] -> inositol-P-ceramide A (C24) [Golgi] + diglyceride (1-18:1, 2-18:1) [Golgi membrane]
   Genes: KEI1 and AUR1

705. IPC synthase (PI (1-18:1, 2-18:1) ceramide-1 (C26))
   ceramide-1 (C26) [Golgi] + 1-phosphatidyl-1D-myo-inositol (1-18:1, 2-18:1) [Golgi membrane] -> inositol-P-ceramide A (C26) [Golgi] + diglyceride (1-18:1, 2-18:1) [Golgi membrane]
   Genes: KEI1 and AUR1

706. IPC synthase (PI (1-18:1, 2-18:1) ceramide-2 (C24))
   ceramide-2 (C24) [Golgi] + 1-phosphatidyl-1D-myo-inositol (1-18:1, 2-18:1) [Golgi membrane] -> inositol-P-ceramide B (C24) [Golgi] + diglyceride (1-18:1, 2-18:1) [Golgi membrane]
   Genes: KEI1 and AUR1

707. IPC synthase (PI (1-18:1, 2-18:1) ceramide-2 (C26))
   ceramide-2 (C26) [Golgi] + 1-phosphatidyl-1D-myo-inositol (1-18:1, 2-18:1) [Golgi membrane] -> inositol-P-ceramide B (C26) [Golgi] + diglyceride (1-18:1, 2-18:1) [Golgi membrane]
   Genes: KEI1 and AUR1

708. IPC synthase (PI (1-18:1, 2-18:1) ceramide-4 (C24))
   ceramide-4 (C24) [Golgi] + 1-phosphatidyl-1D-myo-inositol (1-18:1, 2-18:1) [Golgi membrane] -> inositol-P-ceramide D (C24) [Golgi] + diglyceride (1-18:1, 2-18:1) [Golgi membrane]
   Genes: KEI1 and AUR1

709. IPC synthase (PI (1-18:1, 2-18:1) ceramide-4 (C26))
   ceramide-4 (C26) [Golgi] + 1-phosphatidyl-1D-myo-inositol (1-18:1, 2-18:1) [Golgi membrane] -> inositol-P-ceramide D (C26) [Golgi] + diglyceride (1-18:1, 2-18:1) [Golgi membrane]
   Genes: KEI1 and AUR1

710. 1-phosphatidyl-1D-myo-inositol (1-18:1, 2-18:1) transport, ER membrane-vacuolar membrane
   1-phosphatidyl-1D-myo-inositol (1-18:1, 2-18:1) [endoplasmic reticulum membrane] <-> 1-phosphatidyl-1D-myo-inositol (1-18:1, 2-18:1) [vacuolar membrane]

711. 1-phosphatidyl-1D-myo-inositol (1-18:1, 2-18:1) transport, ER membrane-cell envelope
   1-phosphatidyl-1D-myo-inositol (1-18:1, 2-18:1) [endoplasmic reticulum membrane] <-> 1-phosphatidyl-1D-myo-inositol (1-18:1, 2-18:1) [cell envelope]

712. 1-phosphatidyl-1D-myo-inositol (1-18:1, 2-18:1) transport, ER membrane-nucleus
   1-phosphatidyl-1D-myo-inositol (1-18:1, 2-18:1) [endoplasmic reticulum membrane] <-> 1-phosphatidyl-1D-myo-inositol (1-18:1, 2-18:1) [nucleus]

713. lauroyl-CoA transport, cytoplasm-lipid particle
   lauroyl-CoA [cytoplasm] <-> lauroyl-CoA [lipid particle]

714. myristoyl-CoA transport, cytoplasm-lipid particle
   myristoyl-CoA [cytoplasm] <-> myristoyl-CoA [lipid particle]

715. palmitoyl-CoA transport, cytoplasm-lipid particle
   palmitoyl-CoA [cytoplasm] <-> palmitoyl-CoA [lipid particle]

716. palmitoleoyl-CoA transport, cytoplasm-lipid particle
   palmitoleoyl-CoA [cytoplasm] <-> palmitoleoyl-CoA [lipid particle]

717. stearoyl-CoA transport, cytoplasm-lipid particle
   stearoyl-CoA [cytoplasm] <-> stearoyl-CoA [lipid particle]

718. oleoyl-CoA transport, cytoplasm-lipid particle
   oleoyl-CoA [cytoplasm] <-> oleoyl-CoA [lipid particle]

719. glycerol 3-phosphate transport, cytoplasm-lipid particle
   glycerol 3-phosphate [cytoplasm] <-> glycerol 3-phosphate [lipid particle]

720. NADPH transport, cytoplasm-lipid particle
   NADPH [cytoplasm] <-> NADPH [lipid particle]

721. NADP(+) transport, cytoplasm-lipid particle
   NADP(+) [cytoplasm] <-> NADP(+) [lipid particle]

722. ATP transport, cytoplasm-lipid particle
   ATP [cytoplasm] <-> ATP [lipid particle]

723. AMP transport, cytoplasm-lipid particle
   AMP [cytoplasm] <-> AMP [lipid particle]

724. diphosphate transport, cytoplasm-lipid particle
   diphosphate [cytoplasm] <-> diphosphate [lipid particle]

725. H2O transport, cytoplasm-lipid particle
   H2O [cytoplasm] <-> H2O [lipid particle]

726. glycerol transport, lipid particle-cytoplasm
   glycerol [lipid particle] <-> glycerol [cytoplasm]

727. glycerol transport via channel
   glycerol [cytoplasm] -> glycerol [extracellular]
   Genes: FPS1

728. glycerol transport
   glycerol [extracellular] + H+ [extracellular] -> glycerol [cytoplasm] + H+ [cytoplasm]
   Genes: STL1 or GUP1 or GUP2

729. docosanoyl-CoA transport, lipid particle-cytoplasm
   docosanoyl-CoA [lipid particle] <-> docosanoyl-CoA [cytoplasm]

730. fatty acyl-CoA transport via ABC system (C22:0)
   ATP [cytoplasm] + H2O [cytoplasm] + docosanoyl-CoA [cytoplasm] -> ADP [cytoplasm] + H+ [cytoplasm] + phosphate [cytoplasm] + docosanoyl-CoA [peroxisome]
   Genes: PXA2 and PXA1

731. docosanoyl-CoA transport, cytoplasm-ER membrane
   docosanoyl-CoA [cytoplasm] <-> docosanoyl-CoA [endoplasmic reticulum membrane]

732. docosanoyl-CoA transport, cell envelope-cytoplasm
   docosanoyl-CoA [cell envelope] <-> docosanoyl-CoA [cytoplasm]

733. tetracosanoyl-CoA transport, lipid particle-cytoplasm
   tetracosanoyl-CoA [lipid particle] <-> tetracosanoyl-CoA [cytoplasm]

734. fatty acyl-CoA transport via ABC system (C24:0)
   ATP [cytoplasm] + H2O [cytoplasm] + tetracosanoyl-CoA [cytoplasm] -> ADP [cytoplasm] + H+ [cytoplasm] + phosphate [cytoplasm] + tetracosanoyl-CoA [peroxisome]
   Genes: PXA2 and PXA1

735. tetracosanoyl-CoA transport
   tetracosanoyl-CoA [cytoplasm] <-> tetracosanoyl-CoA [endoplasmic reticulum]

736. tetracosanoyl-CoA transport, cytoplasm-ER membrane
   tetracosanoyl-CoA [cytoplasm] <-> tetracosanoyl-CoA [endoplasmic reticulum membrane]

737. tetracosanoyl-CoA transport, cell envelope-cytoplasm
   tetracosanoyl-CoA [cell envelope] <-> tetracosanoyl-CoA [cytoplasm]

738. hexacosanoyl-CoA transport, lipid particle-cytoplasm
   hexacosanoyl-CoA [lipid particle] <-> hexacosanoyl-CoA [cytoplasm]

739. fatty acyl-CoA transport via ABC system (C26:0)
   ATP [cytoplasm] + H2O [cytoplasm] + hexacosanoyl-CoA [cytoplasm] -> ADP [cytoplasm] + H+ [cytoplasm] + hexacosanoyl-CoA [peroxisome] + phosphate [cytoplasm]
   Genes: PXA2 and PXA1

740. hexacosanoyl-CoA transport
   hexacosanoyl-CoA [cytoplasm] <-> hexacosanoyl-CoA [endoplasmic reticulum]

741. hexacosanoyl-CoA transport, cytoplasm-ER membrane
   hexacosanoyl-CoA [cytoplasm] <-> hexacosanoyl-CoA [endoplasmic reticulum membrane]

742. hexacosanoyl-CoA transport, cell envelope-cytoplasm
   hexacosanoyl-CoA [cell envelope] <-> hexacosanoyl-CoA [cytoplasm]

743. ATP transport, cytoplasm-cell envelope
   ATP [cytoplasm] <-> ATP [cell envelope]

744. ADP transport, cytoplasm-cell envelope
   ADP [cytoplasm] <-> ADP [cell envelope]

745. H+ transport, cytoplasm-cell envelope
   H+ [cytoplasm] <-> H+ [cell envelope]

746. H2O transport, cytoplasm-cell envelope
   H2O [cytoplasm] <-> H2O [cell envelope]

747. phosphate transport, cytoplasm-cell envelope
   phosphate [cytoplasm] <-> phosphate [cell envelope]

748. icosanoyl-CoA transport, cell envelope-cytoplasm
   icosanoyl-CoA [cell envelope] <-> icosanoyl-CoA [cytoplasm]

749. fatty acyl-CoA transport via ABC system (C20:0)
   ATP [cytoplasm] + H2O [cytoplasm] + icosanoyl-CoA [cytoplasm] -> ADP [cytoplasm] + H+ [cytoplasm] + phosphate [cytoplasm] + icosanoyl-CoA [peroxisome]
   Genes: PXA2 and PXA1

750. icosanoyl-CoA transport, cytoplasm-ER membrane
   icosanoyl-CoA [cytoplasm] <-> icosanoyl-CoA [endoplasmic reticulum membrane]

751. 1-phosphatidyl-1D-myo-inositol 4,5-bisphosphate (1-16:0, 2-16:1) transport, cell envelope-cytoplasm
   1-phosphatidyl-1D-myo-inositol 4,5-bisphosphate (1-16:0, 2-16:1) [cell envelope] <-> 1-phosphatidyl-1D-myo-inositol 4,5-bisphosphate (1-16:0, 2-16:1) [cytoplasm]

752. 1-phosphatidyl-1D-myo-inositol 4,5-bisphosphate (1-16:0, 2-16:1) transport, nucleus-cytoplasm
   1-phosphatidyl-1D-myo-inositol 4,5-bisphosphate (1-16:0, 2-16:1) [nucleus] <-> 1-phosphatidyl-1D-myo-inositol 4,5-bisphosphate (1-16:0, 2-16:1) [cytoplasm]

753. 1-phosphatidyl-1D-myo-inositol 4,5-bisphosphate (1-16:1, 2-16:1) transport, cell envelope-cytoplasm
   1-phosphatidyl-1D-myo-inositol 4,5-bisphosphate (1-16:1, 2-16:1) [cell envelope] <-> 1-phosphatidyl-1D-myo-inositol 4,5-bisphosphate (1-16:1, 2-16:1) [cytoplasm]

754. 1-phosphatidyl-1D-myo-inositol 4,5-bisphosphate (1-16:1, 2-16:1) transport, nucleus-cytoplasm
   1-phosphatidyl-1D-myo-inositol 4,5-bisphosphate (1-16:1, 2-16:1) [nucleus] <-> 1-phosphatidyl-1D-myo-inositol 4,5-bisphosphate (1-16:1, 2-16:1) [cytoplasm]

755. 1-phosphatidyl-1D-myo-inositol 4,5-bisphosphate (1-18:0, 2-16:1) transport, cell envelope-cytoplasm
   1-phosphatidyl-1D-myo-inositol 4,5-bisphosphate (1-18:0, 2-16:1) [cell envelope] <-> 1-phosphatidyl-1D-myo-inositol 4,5-bisphosphate (1-18:0, 2-16:1) [cytoplasm]

756. 1-phosphatidyl-1D-myo-inositol 4,5-bisphosphate (1-18:0, 2-16:1) transport, nucleus-cytoplasm
   1-phosphatidyl-1D-myo-inositol 4,5-bisphosphate (1-18:0, 2-16:1) [nucleus] <-> 1-phosphatidyl-1D-myo-inositol 4,5-bisphosphate (1-18:0, 2-16:1) [cytoplasm]

757. 1-phosphatidyl-1D-myo-inositol 4,5-bisphosphate (1-18:1, 2-16:1) transport, cell envelope-cytoplasm
   1-phosphatidyl-1D-myo-inositol 4,5-bisphosphate (1-18:1, 2-16:1) [cell envelope] <-> 1-phosphatidyl-1D-myo-inositol 4,5-bisphosphate (1-18:1, 2-16:1) [cytoplasm]

758. 1-phosphatidyl-1D-myo-inositol 4,5-bisphosphate (1-18:1, 2-16:1) transport, nucleus-cytoplasm
   1-phosphatidyl-1D-myo-inositol 4,5-bisphosphate (1-18:1, 2-16:1) [nucleus] <-> 1-phosphatidyl-1D-myo-inositol 4,5-bisphosphate (1-18:1, 2-16:1) [cytoplasm]

759. 1-phosphatidyl-1D-myo-inositol 4,5-bisphosphate (1-16:0, 2-18:1) transport, cell envelope-cytoplasm
   1-phosphatidyl-1D-myo-inositol 4,5-bisphosphate (1-16:0, 2-18:1) [cell envelope] <-> 1-phosphatidyl-1D-myo-inositol 4,5-bisphosphate (1-16:0, 2-18:1) [cytoplasm]

760. 1-phosphatidyl-1D-myo-inositol 4,5-bisphosphate (1-16:0, 2-18:1) transport, nucleus-cytoplasm
   1-phosphatidyl-1D-myo-inositol 4,5-bisphosphate (1-16:0, 2-18:1) [nucleus] <-> 1-phosphatidyl-1D-myo-inositol 4,5-bisphosphate (1-16:0, 2-18:1) [cytoplasm]

761. 1-phosphatidyl-1D-myo-inositol 4,5-bisphosphate (1-16:1, 2-18:1) transport, cell envelope-cytoplasm
   1-phosphatidyl-1D-myo-inositol 4,5-bisphosphate (1-16:1, 2-18:1) [cell envelope] <-> 1-phosphatidyl-1D-myo-inositol 4,5-bisphosphate (1-16:1, 2-18:1) [cytoplasm]

762. 1-phosphatidyl-1D-myo-inositol 4,5-bisphosphate (1-16:1, 2-18:1) transport, nucleus-cytoplasm
   1-phosphatidyl-1D-myo-inositol 4,5-bisphosphate (1-16:1, 2-18:1) [nucleus] <-> 1-phosphatidyl-1D-myo-inositol 4,5-bisphosphate (1-16:1, 2-18:1) [cytoplasm]

763. 1-phosphatidyl-1D-myo-inositol 4,5-bisphosphate (1-18:0, 2-18:1) transport, cell envelope-cytoplasm
   1-phosphatidyl-1D-myo-inositol 4,5-bisphosphate (1-18:0, 2-18:1) [cell envelope] <-> 1-phosphatidyl-1D-myo-inositol 4,5-bisphosphate (1-18:0, 2-18:1) [cytoplasm]

764. 1-phosphatidyl-1D-myo-inositol 4,5-bisphosphate (1-18:0, 2-18:1) transport, nucleus-cytoplasm
   1-phosphatidyl-1D-myo-inositol 4,5-bisphosphate (1-18:0, 2-18:1) [nucleus] <-> 1-phosphatidyl-1D-myo-inositol 4,5-bisphosphate (1-18:0, 2-18:1) [cytoplasm]

765. 1-phosphatidyl-1D-myo-inositol 4,5-bisphosphate (1-18:1, 2-18:1) transport, cell envelope-cytoplasm
   1-phosphatidyl-1D-myo-inositol 4,5-bisphosphate (1-18:1, 2-18:1) [cell envelope] <-> 1-phosphatidyl-1D-myo-inositol 4,5-bisphosphate (1-18:1, 2-18:1) [cytoplasm]

766. 1-phosphatidyl-1D-myo-inositol 4,5-bisphosphate (1-18:1, 2-18:1) transport, nucleus-cytoplasm
   1-phosphatidyl-1D-myo-inositol 4,5-bisphosphate (1-18:1, 2-18:1) [nucleus] <-> 1-phosphatidyl-1D-myo-inositol 4,5-bisphosphate (1-18:1, 2-18:1) [cytoplasm]

767. 1-phosphatidyl-1D-myo-inositol 4-phosphate (1-16:0, 2-16:1) transport, cell envelope-cytoplasm
   1-phosphatidyl-1D-myo-inositol 4-phosphate (1-16:0, 2-16:1) [cell envelope] <-> 1-phosphatidyl-1D-myo-inositol 4-phosphate (1-16:0, 2-16:1) [cytoplasm]

768. 1-phosphatidyl-1D-myo-inositol 4-phosphate (1-16:1, 2-16:1) transport, cell envelope-cytoplasm
   1-phosphatidyl-1D-myo-inositol 4-phosphate (1-16:1, 2-16:1) [cell envelope] <-> 1-phosphatidyl-1D-myo-inositol 4-phosphate (1-16:1, 2-16:1) [cytoplasm]

769. 1-phosphatidyl-1D-myo-inositol 4-phosphate (1-18:0, 2-16:1) transport, cell envelope-cytoplasm
   1-phosphatidyl-1D-myo-inositol 4-phosphate (1-18:0, 2-16:1) [cell envelope] <-> 1-phosphatidyl-1D-myo-inositol 4-phosphate (1-18:0, 2-16:1) [cytoplasm]

Subsystem: Transport